One subsystem of Clostridium_innocuum_HFG2 (aitorres2/Analysis-of-Metabolic-Interactions-in-a-Synthetic-Consortium-Including-Butyrogenic-Gut-Microbes), a genome-scale metabolic model of [Clostridium] innocuum: 6 reactions and 4 genes.

1. Adenosine ribohydrolase, EC 3.2.2.1
   H2O + Adenosine => Adenine + D-Ribose  (cytosol)
   Genes: contig_53_317641_318534

2. AMP:diphosphate phospho-D-ribosyltransferase, EC 2.4.2.7
   PRPP + Adenine => PPi + H+ + AMP  (cytosol)
   Genes: contig_3_45590_46099 or contig_43_86851_86321

3. Adenosine ribohydrolase, EC 3.2.2.1
   H2O + Adenosine <=> Adenine + beta-D-Ribofuranose  (cytosol)
   Genes: contig_53_317641_318534

4. GMP:diphosphate 5-phospho-alpha-D-ribosyltransferase, EC 2.4.2.7
   PRPP + Guanine => PPi + H+ + GMP  (cytosol)
   Genes: contig_3_45590_46099 or contig_43_86851_86321 or contig_5_11028_11594

5. 1-(5'-Phosphoribosyl)-5-amino-4-imidazolecarboxamide:pyrophosphate phosphoribosyltransferase, EC 2.4.2.7
   PRPP + 5-Amino-4-imidazolecarboxyamide => PPi + H+ + AICAR  (cytosol)
   Genes: contig_3_45590_46099

6. adenine phosphoribosyltransferase, EC 2.4.2.7
   PPi + H+ + AICAR <=> PRPP + C04051  (cytosol)
   Genes: contig_3_45590_46099

Subsystem: adenine and adenosine salvage II